One subsystem of filtered-Reactions.tbl (DriesClose/Validation-PaRMMoSaHN), a genome-scale metabolic model of an organism or community that the file does not name: 3 reactions and 1 gene.

- 2-Oxoglutarate + L-Leucine <=> L-Glutamate + 4MOP in the cytosol. L-Leucine:2-oxoglutarate aminotransferase (EC 2.6.1.42), encoded by BCPNCO_07695. KEGG R01090; MetaNetX MNXR96229.
- 2-Oxoglutarate + L-Valine <=> L-Glutamate + 3-Methyl-2-oxobutanoate in the cytosol. L-Valine:2-oxoglutarate aminotransferase (EC 2.6.1.42), encoded by BCPNCO_07695. KEGG R01214; MetaNetX MNXR96230.
- 2-Oxoglutarate + L-Isoleucine <=> L-Glutamate + 3MOP in the cytosol. L-Isoleucine:2-oxoglutarate aminotransferase (EC 2.6.1.42), encoded by BCPNCO_07695. KEGG R02199; MetaNetX MNXR96228.

Subsystem: L-valine degradation III (oxidative Stickland reaction)